Reactions with no subsystem in an organism or community that the file does not name (part 3 of 6)
Subsystem of Hyphomicrobium (asaldivar93/cobra), a genome-scale metabolic model of an organism or community that the file does not name. It holds 1173 reactions and 2680 genes.

reaction | equation | compartment | EC | gene rule | PMID
_PROPIONATE__COA_LIGASE_RXN_Hyum | Coenzyme A + CH3-CH2-COO(-) + ATP → Propanoyl-CoA + Diphosphate + AMP | cytosol | - | G-478 or G-10393 or G6200 or EG11448 | - Closed in the default model.
_2_OXOBUTYRATE_SYNTHASE_RXN_Hyum | CO2 + Propanoyl-CoA + PROTON cy + 2 Reduced ferredoxin → 2-Oxobutanoate + Coenzyme A + 2 Oxidized ferredoxin | cytosol | - | G-9244 | -
_PTAALT_RXN_Hyum | Propanoyl-CoA + Phosphate ⇌ Propanoyl phosphate + Coenzyme A | cytosol | - | STM2047 or EG20173 | -
_PROPKIN_RXN_Hyum | ADP + Propanoyl phosphate → ATP + CH3-CH2-COO(-) | cytosol | - | STM2057 or EG10027 or EG11172 | -
_PROPIONYL_COA_CARBOXY_RXN_Hyum | ATP + Propanoyl-CoA + Bicarbonate → PROTON cy + (S)-Methylmalonyl-CoA + Phosphate + ADP | cytosol | - | G-6602 or G-6601 or G-10361 or G-10360 or G-10369 or G-10368 or G-10367 or G-10474 or G-10475 or G-10476 or G-12553 or G-15070 or G-15071 or HS03736 or HS10893 | -
_METHYLMALONYL_COA_EPIM_RXN_Hyum | (R)-Methylmalonyl-CoA ⇌ (S)-Methylmalonyl-CoA | cytosol | - | G-9956 or G-10485 or G-15072 or HS13124 or G-43891 | -
_HYDROXYPYRUVATE_REDUCTASE_RXN_Hyum | Hydroxypyruvate + Nicotinamide adenine dinucleotide - reduced + PROTON cy ⇌ (R)-Glycerate + Nicotinamide adenine dinucleotide | cytosol | - | G-2881 or G-3341 or HS06275 or AT1G12550 or AT1G79870 | -
_GKI_RXN_Hyum | (R)-Glycerate + ATP → PROTON cy + D-Glycerate 2-phosphate + ADP | cytosol | - | G-80400 or G-3281 or G-11773 or G6283 or EG11175 | -
_35427_RXN_Hyum | 1-{4-[(6S,6aR,7R)-3-amino-6,7-dimethyl-1-oxo-1,2,5,6,6a,7-hexahydro-8H-imidazo[1,5-f]pteridin-10-ium-8-yl]phenyl}-1-deoxy-5-O-(5-O-{[(1S)-1,3-dicarboxypropoxy](hydroxy)phosphoryl}-alpha-D-ribofuranosyl)-D-ribitol + H2O ⇌ PROTON cy + 5-Formyl-5,6,7,8-tetrahydromethanopterin | cytosol | - | G-353 or G-3061 | -
_RXN_2884_Hyum | 5-Formyl-5,6,7,8-tetrahydromethanopterin + H2O → PROTON cy + Formate + 5,6,7,8-tetrahydromethanopterin | cytosol | - | G-3103 or G-3102 or G-3101 or G-3104 | -
_RXN0_723_Hyum | Formate + CTP + PROTON cy → DCTP + CO2 + H2O | cytosol | - | EG11417 | -
_DCDPKIN_RXN_Hyum | DCDP + ATP ⇌ DCTP + ADP | cytosol | - | HS04463 or HS00300 or AT4G09320 or YKL067W or EG10650 or EG10032 | -
_DCTP_DEAM_RXN_Hyum | PROTON cy + H2O + DCTP → Ammonia + DUTP | cytosol | - | G-12116 or EG11418 | -
_DUTP_PYROP_RXN_Hyum | DUTP + H2O → PROTON cy + DUMP + Diphosphate | cytosol | - | G-12118 or HS05235 or AT3G46940 or G7164 or EG10251 | -
_GLYCERATE_DEHYDROGENASE_RXN_Hyum | PROTON cy + Hydroxypyruvate + Nicotinamide adenine dinucleotide - reduced ⇌ (R)-Glycerate + Nicotinamide adenine dinucleotide | cytosol | - | AT1G68010 | -
_GLY3KIN_RXN_Hyum | (R)-Glycerate + ATP → PROTON cy + 3-Phospho-D-glycerate + ADP | cytosol | - | AT1G80380 | - Closed in the default model.
_BM_Intracellular_Metabolites_Hyum | 1e-06 D-Ribose 5-phosphate + 1e-06 1,6-di-O-phosphono-beta-D-fructofuranose + 3e-06 Beta-D-Fructose 6-phosphate + 3e-06 Glyceraldehyde 3-phosphate + 1.5e-07 6-Phospho-D-gluconate + 3e-09 2-Dehydro-3-deoxy-D-gluconate 6-phosphate + 6e-06 3-Phospho-D-glycerate + 5e-06 Phosphoenolpyruvate + 1.5e-05 Pyruvate + 1e-07 Acetyl-CoA + 2e-06 Succinate + 4e-06 L-Malate + 1e-06 Fumarate + 1e-06 Citrate + 1e-06 (R)-Glycerate + 2.9e-05 Diphosphate → Intracellular_Metabolites | cytosol | - | - | -
_DIAMINOPIMELATE_DEHYDROGENASE_RXN_Hyum | (2S)-2-amino-6-oxoheptanedioic acid + Ammonia + Nicotinamide adenine dinucleotide phosphate - reduced + PROTON cy ⇌ Meso-2,6-Diaminoheptanedioate + Nicotinamide adenine dinucleotide phosphate + H2O | cytosol | - | G-5087 or G-5101 | -
_UDP_NACMURALGLDAPLIG_RXN_Hyum | OJZCATPXPWFLHF-HPUCEMLMSA-N + Meso-2,6-Diaminoheptanedioate + ATP ⇌ PROTON cy + UDP-N-acetylmuramoyl-L-alanyl-D-gamma-glutamyl-meso-2,6-diaminopimelate + Phosphate + ADP | cytosol | - | G185E-6366 or EG10621 | -
_RXN_4821_Hyum | PROTON cy + (2S)-2,3,4,5-tetrahydropyridine-2,6-dicarboxylate + H2O → (2S)-2-amino-6-oxoheptanedioic acid | cytosol | - | - | -
_4_HYDROXYBUTYRATE_DEHYDROGENASE_RXN_Hyum | Succinic semialdehyde + Nicotinamide adenine dinucleotide - reduced + PROTON cy → Gamma-hydroxybutyrate + Nicotinamide adenine dinucleotide | cytosol | - | G-10251 or G-10272 or EG11847 | -
_RXN_7746_Hyum | PROTON cy + (2S)-2-methyl-3-oxobutanedioic acid → 2-Oxobutanoate + CO2 | cytosol | - | - | -
_2139_RXN_Hyum | N2-Acetyl-L-ornithine + Carbamoyl phosphate ⇌ PROTON cy + (2S)-2-(acetylamino)-5-[(aminocarbonyl)amino]pentanoic acid + Phosphate | cytosol | - | G-9346 | -
_RXN_7933_Hyum | (2S)-2-(acetylamino)-5-[(aminocarbonyl)amino]pentanoic acid + H2O → L-Citrulline + Acetate | cytosol | - | G-9347 | -
_41177_RXN_Hyum | (3E)-2-oxohex-3-enedioic acid + PROTON cy → (2Z)-2-hydroxypenta-2,4-dienoic acid + CO2 | cytosol | - | G-9773 or G-10165 or G-11252 or G-11545 or G-11246 | -
_COBALAMIN5PSYN_RXN_Hyum | Adenosine-GDP-cobinamide + N1-(5-Phospho-alpha-D-ribosyl)-5,6-dimethylbenzimidazole ⇌ AdoCbl-5'P + GMP + PROTON cy | cytosol | - | G-10053 or G-503 or G-11345 or EG12150 | -
_RXN_8770_Hyum | AdoCbl-5'P + H2O ⇌ Adenosylcobalamin + Phosphate | cytosol | - | G-10054 or G-11342 or G-11341 or G6349 | -
_RXN_7609_Hyum | GMP + H2O → Guanosine + Phosphate | cytosol | - | HS01216 or G3O-30218 or G7742 | -
_RXN0_5199_Hyum | Guanosine + Phosphate ⇌ Guanine + Alpha-D-Ribose 1-phosphate | cytosol | - | HS02151 or G-44360 or G85 or EG10222 or EG12159 | -
_GUANINE_DEAMINASE_RXN_Hyum | PROTON cy + H2O + Guanine → Ammonia + Xanthine | cytosol | - | HS04276 or G-17949 or G7502 | -
_RXN0_901_Hyum | Xanthine + Nicotinamide adenine dinucleotide + H2O → Urate + Nicotinamide adenine dinucleotide - reduced + PROTON cy | cytosol | - | G-11600 or AT4G34890 or G-10707 or HS08270 or G7487 or G7486 or G7485 | -
_27713_RXN_Hyum | PROTON cy + 1-O-phosphono-alpha-D-mannopyranose + GTP ⇌ GDP-D-mannose + Diphosphate | cytosol | - | AT2G39770 or G-10182 or G-10184 or G-10181 or EG10161 | -
_GDPMANDEHYDRA_RXN_Hyum | GDP-D-mannose → GDP-4-dehydro-6-deoxy-D-mannose + H2O | cytosol | - | AT3G51160 or G-9848 or G-9852 or G-10340 or G-10345 or G-43700 or EG11787 | -
_GDP_6_DEOXY_D_TALOSE_4_DEHYDROGENASE_RXN_Hyum | GDP-4-dehydro-6-deoxy-D-mannose + Nicotinamide adenine dinucleotide - reduced + PROTON cy ⇌ GDP-6-deoxy-D-talose + Nicotinamide adenine dinucleotide | cytosol | - | G-10341 | -
_GDP_4_DEHYDRO_D_RHAMNOSE_REDUCTASE_RXN_Hyum | GDP-4-dehydro-6-deoxy-D-mannose + Nicotinamide adenine dinucleotide - reduced + PROTON cy ⇌ GDP-6-deoxy-D-mannose + Nicotinamide adenine dinucleotide | cytosol | - | G-9851 or G-9853 | -
_RXN_8953_Hyum | GDP-4-dehydro-6-deoxy-D-mannose + L-Glutamate ⇌ GDP-4-amino-4,6-dideoxy-alpha-D-mannose(1-) + 2-Oxoglutarate | cytosol | - | G-10346 | -
_RXN_10814_Hyum | 2-oxo-3-phenylpropanoate + L-Glutamate ⇌ L-Phenylalanine + 2-Oxoglutarate | cytosol | - | G-11507 or G-17922 or G-17921 or YGL202W or G-276 or G-272 or EG11040 or EG10096 or EG10497 | -
_TYROSINE_AMINOTRANSFERASE_RXN_Hyum | 3-(4-Hydroxyphenyl)pyruvate + L-Glutamate ⇌ L-Tyrosine + 2-Oxoglutarate | cytosol | - | HS06761 or G-9315 or G-11537 or YGL202W or G-27194 or YHR137W or G-58769 or G-272 or EG11040 or EG10096 | -
_ASPAMINOTRANS_RXN_Hyum | Oxaloacetate + L-Glutamate ⇌ 1-deoxy-1-(N6-lysino)-D-fructose + 2-Oxoglutarate | cytosol | - | G-9576 or G-9912 or G-9913 or YLR027C or G-9927 or G-9928 or G-12236 or G-15379 or EG10096 | -
_GLUTAMATE_SYNTHASE_FERREDOXIN_RXN_Hyum | 2-Oxoglutarate + L-Glutamine + 2 PROTON cy + 2 Reduced ferredoxin → 2 L-Glutamate + 2 Oxidized ferredoxin | cytosol | - | SYNPCC7942_0890 or AT5G04140 | -
_RXN_12234_Hyum | CPD-13162 + L-Glutamate → CPD-13163 + 2-Oxoglutarate | cytosol | - | G-12619 | -
_GLUTAMATE_SYNTHASE_NADH_RXN_Hyum | 2-Oxoglutarate + L-Glutamine + Nicotinamide adenine dinucleotide - reduced + PROTON cy → 2 L-Glutamate + Nicotinamide adenine dinucleotide | cytosol | - | YDL171C | -
_L_GLN_FRUCT_6_P_AMINOTRANS_RXN_Hyum | Beta-D-Fructose 6-phosphate + L-Glutamine ⇌ D-Glucosamine 6-phosphate + L-Glutamate | cytosol | - | G-10016 or HS09974 or G-10018 or G-12599 or G-12600 or G-14914 or AT3G24090 or G-58748 or EG10382 | -
_54210_RXN_Hyum | D-Glucosamine 6-phosphate ⇌ D-Glucosamine 1-phosphate | cytosol | - | EG11553 or G-58750 or G-12601 | -
_RXN_12231_Hyum | PROTON cy + D-Glucosamine 1-phosphate + GTP ⇌ CPD-13160 + Diphosphate | cytosol | - | G-12602 | -
_RXN_12232_Hyum | CPD-13160 + Acetyl-CoA ⇌ PROTON cy + CPD-13161 + Coenzyme A | cytosol | - | G-12615 | -
_RXN_12233_Hyum | CPD-13161 → CPD-13162 + H2O | cytosol | - | G-12617 | -
_OROTPDECARB_RXN_Hyum | PROTON cy + Orotidine 5'-phosphate → CO2 + UMP | cytosol | - | AT3G54470 or BSU15550 or YEL021W or EG10809 | -
_GLCNACPTRANS_RXN_Hyum | UDP-N-acetyl-D-glucosamine + (2Z,6Z,10Z,14Z,18Z,22Z,26Z,30Z,34E,38E)-3,7,11,15,19,23,27,31,35,39,43-undecamethyltetratetraconta-2,6,10,14,18,22,26,30,34,38,42-undecaen-1-yl phosphate ⇌ Undecaprenyl diphospho N-acetyl-glucosamine + UMP | cytosol | - | BSU35530 or G-17611 or G-44667 or G-44679 or EG10840 | -
_TEICHOICSYN2_RXN_Hyum | LFTYTUAZOPRMMI-ZYQOOJPVSA-L + Undecaprenyl diphospho N-acetyl-glucosamine ⇌ 2-acetamido-4-O-(2-acetamido-2-deoxy-beta-D-mannopyranosyl)-2-deoxy-1-O-{[({[(2Z,6Z,10Z,14Z,18Z,22Z,26Z,30Z,34E,38E)-3,7,11,15,19,23,27,31,35,39,43-undecamethyltetratetraconta-2,6,10,14,18,22,26,30,34,38,42-undecaen-1-yl]oxy}phosphinato)oxy]phosphinato}-alpha-D-glucopyranose + UDP + PROTON cy | cytosol | - | BSU35750 or G-44661 or G-44684 | -
_TEICHOICSYN3_RXN_Hyum | 2-acetamido-4-O-(2-acetamido-2-deoxy-beta-D-mannopyranosyl)-2-deoxy-1-O-{[({[(2Z,6Z,10Z,14Z,18Z,22Z,26Z,30Z,34E,38E)-3,7,11,15,19,23,27,31,35,39,43-undecamethyltetratetraconta-2,6,10,14,18,22,26,30,34,38,42-undecaen-1-yl]oxy}phosphinato)oxy]phosphinato}-alpha-D-glucopyranose + CDPglycerol ⇌ PROTON cy + CPD-5802 + CMP | cytosol | - | BSU35760 or G-44662 or G-44683 | -
_TEICHOICSYN4_RXN_Hyum | CPD-5802 + CDPglycerol ⇌ (Gro-P)n-Gro-P-ManNAc-GlcNAc-PP-undecaprenol + CMP | cytosol | - | BSU35720 or G-44663 | -
_TEICHOICSYN5_RXN_Hyum | UDPglucose + (Gro-P)n-Gro-P-ManNAc-GlcNAc-PP-undecaprenol ⇌ Teichoic-P-Gro-Glc + UDP + PROTON cy | cytosol | - | BSU35730 | -
_DIHYDROOROT_RXN_Hyum | PROTON cy + N-Carbamoyl-L-aspartate ⇌ (S)-Dihydroorotate + H2O | cytosol | - | HS01483 or BSU15500 or YLR420W or EG10806 | -
_ASPCARBTRANS_RXN_Hyum | 1-deoxy-1-(N6-lysino)-D-fructose + Carbamoyl phosphate ⇌ PROTON cy + N-Carbamoyl-L-aspartate + Phosphate | cytosol | - | G-209 or HS01483 or AT3G20330 or BSU15490 or YJL130C or EG10811 or EG10805 | -
_RXN_5901_Hyum | Acetoacetyl-CoA + Nicotinamide adenine dinucleotide phosphate - reduced + PROTON cy → (3R)-3-Hydroxybutanoyl-CoA + Nicotinamide adenine dinucleotide phosphate | cytosol | - | G-9969 or G-10357 or G-14621 | -
_RXN1_42_Hyum | (3R)-3-Hydroxybutanoyl-CoA ⇌ Coenzyme A + PHB | cytosol | - | G-9970 or G6751 | -
_31175_RXN_Hyum | PHB + H2O → (R)-3-Hydroxybutanoate | cytosol | - | G-12287 | -
_3_HYDROXYBUTYRATE_DEHYDROGENASE_RXN_Hyum | (R)-3-Hydroxybutanoate + Nicotinamide adenine dinucleotide → Acetoacetate + Nicotinamide adenine dinucleotide - reduced + PROTON cy | cytosol | - | HS08987 or HS08579 | -
_RXNI_2_Hyum | Succinyl-CoA + Acetoacetate → Succinate + Acetoacetyl-CoA | cytosol | - | HP0691 or HP0692 or HS01447 | -
_ACETYL_COA_ACETYLTRANSFER_RXN_Hyum | 2 Acetyl-CoA ⇌ Acetoacetyl-CoA + Coenzyme A | cytosol | - | EG11672 or G-44561 or G-17752 or AT5G48230 or AT5G47720 or G-14620 or G-15031 or G-10356 or G-10255 or HS01167 or HS04399 or G-9968 or YPL028W or G-96 or G-80394 or G-80637 | -
_SUCCCOASYN_RXN_Hyum | Succinate + Coenzyme A + ATP ⇌ Succinyl-CoA + ADP + Phosphate | cytosol | - | G-10133 or G-10132 or G-10138 or G-10137 or HS08877 or HS06116 or G185E-5106 or G185E-5107 or G-18025 or G-18026 or EG10981 or EG10982 | -
_METHYLMALONYL_COA_MUT_RXN_Hyum | Succinyl-CoA ⇌ (R)-Methylmalonyl-CoA | cytosol | - | G-9958 or G-9957 or G-10362 or G-10487 or G-10486 or G-15077 or G-15078 or HS07322 or EG11444 | -
_3_OXOADIPATE_COA_TRANSFERASE_RXN_Hyum | Succinyl-CoA + 3-Oxoadipate → Succinate + 3-Oxoadipyl-CoA | cytosol | - | G-2291 or G-2290 | -
_RXN_8807_Hyum | Succinate + Acetyl-CoA → Succinyl-CoA + Acetate | cytosol | - | G-10131 or G-10253 or G-15976 or G-17807 | -
_RXN_9224_Hyum | 2-[(2E,6E,10E,14E,18E,22E)-3,7,11,15,19,23,27-heptamethyloctacosa-2,6,10,14,18,22,26-heptaen-1-yl]phenol + O2 + Nicotinamide adenine dinucleotide phosphate - reduced + PROTON cy → 2-heptaprenyl-6-hydroxyphenol + H2O + Nicotinamide adenine dinucleotide phosphate | cytosol | - | - | -
_RXN_9223_Hyum | PROTON cy + 3-[(2E,6E,10E,14E,18E,22E)-3,7,11,15,19,23,27-heptamethyloctacosa-2,6,10,14,18,22,26-heptaen-1-yl]-4-hydroxybenzoic acid → 2-[(2E,6E,10E,14E,18E,22E)-3,7,11,15,19,23,27-heptamethyloctacosa-2,6,10,14,18,22,26-heptaen-1-yl]phenol + CO2 | cytosol | - | - | -
_RXN_9226_Hyum | 2-[(2E,6E,10E,14E,18E,22E)-3,7,11,15,19,23,27-heptamethyloctacosa-2,6,10,14,18,22,26-heptaen-1-yl]-6-methoxyphenol + O2 + Nicotinamide adenine dinucleotide phosphate - reduced + PROTON cy → 2-[(2E,6E,10E,14E,18E,22E)-3,7,11,15,19,23,27-heptamethyloctacosa-2,6,10,14,18,22,26-heptaen-1-yl]-6-methoxybenzene-1,4-diol + H2O + Nicotinamide adenine dinucleotide phosphate | cytosol | - | - | -
_RXN_9238_Hyum | 3-nonaprenyl-4-hydroxybenzoic acid + PROTON cy → 2-[(2E,6E,10E,14E,18E,22E,26E,30E)-3,7,11,15,19,23,27,31,35-nonamethylhexatriaconta-2,6,10,14,18,22,26,30,34-nonaen-1-yl]phenol + CO2 | cytosol | - | - | -
_RXN_9239_Hyum | 2-[(2E,6E,10E,14E,18E,22E,26E,30E)-3,7,11,15,19,23,27,31,35-nonamethylhexatriaconta-2,6,10,14,18,22,26,30,34-nonaen-1-yl]phenol + O2 + Nicotinamide adenine dinucleotide phosphate - reduced + PROTON cy → 2-nonaprenyl-6-hydroxyphenol + H2O + Nicotinamide adenine dinucleotide phosphate | cytosol | - | G-55023 | -
_RXN_9241_Hyum | 2-methoxy-6-(all-trans-nonaprenyl)phenol + O2 + Nicotinamide adenine dinucleotide phosphate - reduced + PROTON cy → 2-methoxy-6-[(2E,6E,10E,14E,18E,22E,26E,30E)-3,7,11,15,19,23,27,31,35-nonamethylhexatriaconta-2,6,10,14,18,22,26,30,34-nonaen-1-yl]benzene-1,4-diol + H2O + Nicotinamide adenine dinucleotide phosphate | cytosol | - | G-55023 | -
_RXN_9232_Hyum | 2-[(2E,6E,10E,14E,18E,22E,26E,30E,34E)-3,7,11,15,19,23,27,31,35,39-decamethyltetraconta-2,6,10,14,18,22,26,30,34,38-decaen-1-yl]phenol + O2 + Nicotinamide adenine dinucleotide phosphate - reduced + PROTON cy → 2-decaprenyl-6-hydroxyphenol + H2O + Nicotinamide adenine dinucleotide phosphate | cytosol | - | G-55029 | -
_RXN_9231_Hyum | PROTON cy + 3-Decaprenyl-4-hydroxybenzoate → 2-[(2E,6E,10E,14E,18E,22E,26E,30E,34E)-3,7,11,15,19,23,27,31,35,39-decamethyltetraconta-2,6,10,14,18,22,26,30,34,38-decaen-1-yl]phenol + CO2 | cytosol | - | G-55026 | -
_RXN_9234_Hyum | 2-[(2E,6E,10E,14E,18E,22E,26E,30E,34E)-3,7,11,15,19,23,27,31,35,39-decamethyltetraconta-2,6,10,14,18,22,26,30,34,38-decaen-1-yl]-6-methoxyphenol + O2 + Nicotinamide adenine dinucleotide phosphate - reduced + PROTON cy → 2-[(2E,6E,10E,14E,18E,22E,26E,30E,34E)-3,7,11,15,19,23,27,31,35,39-decamethyltetraconta-2,6,10,14,18,22,26,30,34,38-decaen-1-yl]-6-methoxybenzene-1,4-diol + H2O + Nicotinamide adenine dinucleotide phosphate | cytosol | - | G-55029 | -
_H2PTERIDINEPYROPHOSPHOKIN_RXN_Hyum | 6-hydroxymethyl dihydropterin + ATP ⇌ PROTON cy + 6-hydroxymethyl-dihydropterin pyrophosphate + AMP | cytosol | - | G-6819 or G-15929 or G-34502 or EG11374 | -
_H2PTEROATESYNTH_RXN_Hyum | 6-hydroxymethyl-dihydropterin pyrophosphate + 4-Aminobenzoate → 4-{[(2-amino-4-oxo-3,4,7,8-tetrahydropteridin-6-yl)methyl]amino}benzoate + Diphosphate | cytosol | - | G-6819 or G-34502 or EG50011 | -
_SHIKIMATE_5_DEHYDROGENASE_RXN_Hyum | PROTON cy + 3-Dehydroshikimate + Nicotinamide adenine dinucleotide phosphate - reduced → Shikimate + Nicotinamide adenine dinucleotide phosphate | cytosol | - | G-282 or YDR127W or AT3G06350 or G-34510 or EG10077 | -
_SHIKIMATE_KINASE_RXN_Hyum | Shikimate + ATP → PROTON cy + Shikimate 5-phosphate + ADP | cytosol | - | G-283 or YDR127W or AT2G21940 or AT4G39540 or G-34509 or EG10081 or EG10082 | -
_DALADALALIG_RXN_Hyum | ATP + 2 D-Alanine ⇌ ADP + D-Alanyl-D-alanine + PROTON cy + Phosphate | cytosol | - | G185E-7236 or G-11847 or EG10214 or EG10213 | -
_UDP_NACMURALGLDAPAALIG_RXN_Hyum | UDP-N-acetylmuramoyl-L-alanyl-D-gamma-glutamyl-meso-2,6-diaminopimelate + D-Alanyl-D-alanine + ATP ⇌ PROTON cy + UDP-N-acetylmuramoyl-L-alanyl-D-glutamyl-meso-2,6-diaminopimeloyl-D-alanyl-D-alanine + Phosphate + ADP | cytosol | - | G185E-6365 or EG10622 | -
_PHOSNACMURPENTATRANS_RXN_Hyum | UDP-N-acetylmuramoyl-L-alanyl-D-glutamyl-meso-2,6-diaminopimeloyl-D-alanyl-D-alanine + (2Z,6Z,10Z,14Z,18Z,22Z,26Z,30Z,34E,38E)-3,7,11,15,19,23,27,31,35,39,43-undecamethyltetratetraconta-2,6,10,14,18,22,26,30,34,38,42-undecaen-1-yl phosphate ⇌ Undecaprenyl-diphospho-N-acetylmuramoyl-L-alanyl-D-glutamyl-meso-2,6-diaminopimeloyl-D-alanyl-D-alanine + UMP | cytosol | - | EG10604 | -
_NACGLCTRANS_RXN_Hyum | Undecaprenyl-diphospho-N-acetylmuramoyl-L-alanyl-D-glutamyl-meso-2,6-diaminopimeloyl-D-alanyl-D-alanine + UDP-N-acetyl-D-glucosamine ⇌ PROTON cy + C6 + UDP | cytosol | - | EG10623 | -
_41186_RXN_Hyum | PROTON cy + L-2,4-Diaminobutanoate → 1,3-DIAMINOPROPANE + CO2 | cytosol | - | G-11912 or G-9 or G-12135 or G-58272 | -
_RXN_11565_Hyum | L-Aspartate 4-semialdehyde + 1,3-DIAMINOPROPANE + Nicotinamide adenine dinucleotide phosphate - reduced + PROTON cy → (2S)-2-ammonio-4-[(3-ammoniopropyl)ammonio]butanoate + Nicotinamide adenine dinucleotide phosphate + H2O | cytosol | - | G-12133 or G-55123 | -
_RXN_9380_Hyum | PROTON cy + (2S)-2-ammonio-4-[(3-ammoniopropyl)ammonio]butanoate → 1,7-diamino-4-azaheptane + CO2 | cytosol | - | G-10629 or G-12134 or G-12136 | -
_RXN_10040_Hyum | 3-hydroxycinnamic acid + O2 + Nicotinamide adenine dinucleotide - reduced + PROTON cy → 2,3-dihydroxicinnamic acid + H2O + Nicotinamide adenine dinucleotide | cytosol | - | M010 | -
_RXN_12073_Hyum | 2,3-dihydroxicinnamic acid + O2 → 2-Hydroxy-6-ketononatrienedioate + PROTON cy | cytosol | - | M011 | -
_RXN_12070_Hyum | 2-Hydroxy-6-ketononatrienedioate + H2O → (2Z)-2-hydroxypenta-2,4-dienoic acid + Fumarate + PROTON cy | cytosol | - | M012 | -
_RXN_15742_Hyum | 4-(beta-D-ribofuranosyl)-N-succinylaminobenzene 5'-phosphate ⇌ (1S)-1-(4-aminophenyl)-1,4-anhydro-5-O-phosphonato-D-ribitol + Fumarate | cytosol | - | G-34506 | -
_RXN_15734_Hyum | (1S)-1-(4-aminophenyl)-1,4-anhydro-5-O-phosphonato-D-ribitol + CPD-16954 → CPD-16955 + Diphosphate | cytosol | - | G-11141 | -
_RXN_10010_Hyum | CPD-16955 + A(H2) ⇌ CPD-10767 + A | cytosol | - | - | -
_RXN_9228_Hyum | 2-methoxy-3-methyl-6-all-trans-heptaprenyl-1,4-benzoquinol + O2 + A(H2) ⇌ 2-heptaprenyl-3-methyl-5-hydroxy-6-methoxy-1,4-benzoquinol + H2O + A | cytosol | - | - | -
_RXN_9243_Hyum | 2-methoxy-3-methyl-6-all-trans-nonaprenyl-1,4-benzoquinol + O2 + A(H2) ⇌ 3-demethylubiquinol-9 + H2O + A | cytosol | - | G-10591 or G-10592 | -
_RXN_9236_Hyum | 2-decaprenyl-6-methoxy-3-methyl-1,4-benzoquinol + O2 + A(H2) ⇌ 2-decaprenyl-5-hydroxy-6-methoxy-3-methyl-1,4-benzoquinol + H2O + A | cytosol | - | HS09521 or G-55031 | -
_RXN_12104_Hyum | an epoxyqueuosine at position 34 of a tRNA containing GUN anticodon + A(H2) ⇌ a queuosine34 in tRNA + A + H2O | cytosol | - | G12WB-675 or HP0100 or G7843 | -
_OCTAPRENYL_METHYL_METHOXY_BENZOQ_OH_RXN_Hyum | 2-Octaprenyl-3-methyl-6-methoxy- 1,4-benzoquinol + O2 + A(H2) ⇌ 2-Octaprenyl-3-methyl-5-hydroxy-6-methoxy-1,4-benzoquinol + H2O + A | cytosol | - | G-55024 or G6365 | -
_RXN_15198_Hyum | Tyramine + A + H2O → 4-Hydroxyphenylacetaldehyde + A(H2) + Ammonia | cytosol | - | - | -
_RXN_15339_Hyum | a trans-delta20-39-hydroxy-40-methyl-C60:1-[acp] + A ⇌ a trans-delta20-39-oxo-40-methyl-C60:1-[acp] + A(H2) | cytosol | - | G185E-4279 | -
_RXN_15338_Hyum | a cis-delta21-39-hydroxy-40-methyl-C59:1-[acp] + A ⇌ a cis-delta21-39-oxo-40-methyl-C59:1-[acp] + A(H2) | cytosol | - | G185E-4279 | -
_RXN1G_1530_Hyum | 3-oxo-C87-trans-keto-mycolate-pks13 + A(H2) ⇌ C87-trans-keto-mycolate-pks13 + A | cytosol | - | G185E-6745 | -
_RXN1G_1529_Hyum | 3-oxo-C86-cis-keto-mycolate-pks13 + A(H2) ⇌ C86-cis-keto-mycolate-pks13 + A | cytosol | - | G185E-6745 | -
_RXN1G_1528_Hyum | 3-oxo-C86-trans-methoxy-mycolate-pks13 + A(H2) ⇌ C86-trans-methoxy-mycolate-pks13 + A | cytosol | - | G185E-6745 | -
_RXN1G_1527_Hyum | 3-oxo-C85-cis-methoxy-mycolate-pks13 + A(H2) ⇌ C85-cis-methoxy-mycolate-pks13 + A | cytosol | - | G185E-6745 | -
_RXN1G_1486_Hyum | 3-oxo-C78-alpha-mycolate-pks13 + A(H2) ⇌ C78-alpha-mycolate-pks13 + A | cytosol | - | G185E-6745 | -
_RXN_6081_Hyum | (S)-2-Acetolactate + A + PROTON cy → Diacetyl + CO2 + A(H2) | cytosol | - | - | -
_RXN_11036_Hyum | Diacetyl + Nicotinamide adenine dinucleotide - reduced + PROTON cy → R Acetoin + Nicotinamide adenine dinucleotide | cytosol | - | YAL060W | -
_RR_BUTANEDIOL_DEHYDROGENASE_RXN_Hyum | R Acetoin + Nicotinamide adenine dinucleotide - reduced + PROTON cy ⇌ (2R,3R)-butane-2,3-diol + Nicotinamide adenine dinucleotide | cytosol | - | YAL060W | -
_RXN_11035_Hyum | R Acetoin + Nicotinamide adenine dinucleotide - reduced + PROTON cy ⇌ (2R,3S)-butane-2,3-diol + Nicotinamide adenine dinucleotide | cytosol | - | G-6713 or G-17774 | -
_RXN_11034_Hyum | (3S)-3-hydroxybutan-2-one + Nicotinamide adenine dinucleotide - reduced + PROTON cy ⇌ (2R,3S)-butane-2,3-diol + Nicotinamide adenine dinucleotide | cytosol | - | YAL060W | -
_RXN_11032_Hyum | Diacetyl + Nicotinamide adenine dinucleotide - reduced + PROTON cy → (3S)-3-hydroxybutan-2-one + Nicotinamide adenine dinucleotide | cytosol | - | G-6713 or G-6763 or G-17774 or EG12133 | -
_SS_BUTANEDIOL_DEHYDROGENASE_RXN_Hyum | (3S)-3-hydroxybutan-2-one + Nicotinamide adenine dinucleotide - reduced + PROTON cy ⇌ (2S,3S)-butane-2,3-diol + Nicotinamide adenine dinucleotide | cytosol | - | G-6763 or G-6731 or G-17774 | -
_RXN_11738_Hyum | 2-hydroxy-3-sulfopropanoic acid + A ⇌ 3spyr + A(H2) | cytosol | - | G-12225 | -
_RXN_11737_Hyum | 3spyr + L-Glutamate → L-Cysteate + 2-Oxoglutarate | cytosol | - | G-12235 or G-12236 | -
_GLUTAMATESYN_RXN_Hyum | 2-Oxoglutarate + L-Glutamine + Nicotinamide adenine dinucleotide phosphate - reduced + PROTON cy → 2 L-Glutamate + Nicotinamide adenine dinucleotide phosphate | cytosol | - | EG10403 or EG10404 or G-9964 or G-9965 or G-9961 or G-9960 or G-9959 | -
_GMP_SYN_GLUT_RXN_Hyum | (9-D-Ribosylxanthine)-5'-phosphate + H2O + L-Glutamine + ATP ⇌ 2 PROTON cy + L-Glutamate + GMP + Diphosphate + AMP | cytosol | - | EG10420 or YMR217W | -
_R341_RXN_Hyum | 2 ATP + Hydrogenobyrinate + 2 L-Glutamine + 2 H2O ⇌ 2 ADP + Hydrogenobyrinate a,c diamide + 2 L-Glutamate + 2 PROTON cy + 2 Phosphate | cytosol | - | G-487 | -
_R342_RXN_Hyum | Hydrogenobyrinate a,c diamide + Co2+ + ATP + H2O ⇌ 3 PROTON cy + Cob(II)yrinate a,c diamide + ADP + Phosphate | cytosol | - | G-491 or G-492 or G-504 | -
_RXN_19344_Hyum | Cob(II)yrinate a,c diamide + a ⇌ cob(II)yrinate a,c-diamide-[corrinoid adenosyltranferase] | cytosol | - | G-10061 or G-505 | -
_R343_RXN_Hyum | 2 cob(II)yrinate a,c-diamide-[corrinoid adenosyltranferase] + Flavin adenine dinucleotide reduced ⇌ 2 cob(I)yrinate a,c-diamide-[corrinoid adenosyltranferase] + Flavin adenine dinucleotide oxidized + 2 PROTON cy | cytosol | - | G-10072 or G-11349 | -
_R344_RXN_Hyum | 2 ATP + 2 cob(I)yrinate a,c-diamide-[corrinoid adenosyltranferase] ⇌ 2 Adenosyl cobyrinate a,c diamide + 2 a + 2 Inorganic triphosphate | cytosol | - | G-10061 or G-505 | -
_R345_RXN_Hyum | 4 ATP + Adenosyl cobyrinate a,c diamide + 4 L-Glutamine + 4 H2O ⇌ 4 ADP + Adenosyl-cobyric acid + 4 L-Glutamate + 4 PROTON cy + 4 Phosphate | cytosol | - | G-506 or G-10064 | -
_RXN_6261_Hyum | ATP + Adenosyl-cobyric acid + D-1-Aminopropan-2-ol O-phosphate ⇌ ADP + Adenosyl cobinamide phosphate + Phosphate + PROTON cy | cytosol | - | G-10069 or G-501 or G-11344 | -
_COBINAMIDEKIN_RXN_Hyum | 5'-deoxy-5'-adenosylcobinamide + ATP ⇌ PROTON cy + Adenosyl cobinamide phosphate + ADP | cytosol | - | G-502 or G-10056 | -
_COBINPGUANYLYLTRANS_RXN_Hyum | PROTON cy + Adenosyl cobinamide phosphate + GTP ⇌ Adenosine-GDP-cobinamide + Diphosphate | cytosol | - | G-502 or G-10056 or G-11343 | -
_RXN_12072_Hyum | Trans-Cinnamate + Nicotinamide adenine dinucleotide - reduced + O2 + PROTON cy → 3-[(5R,6S)-5,6-dihydroxycyclohexa-1,3-dien-1-yl]prop-2-enoic acid + Nicotinamide adenine dinucleotide | cytosol | - | M009 or M015 or G7336 or G7334 | -
_RXN_12071_Hyum | 3-[(5R,6S)-5,6-dihydroxycyclohexa-1,3-dien-1-yl]prop-2-enoic acid + Nicotinamide adenine dinucleotide → 2,3-dihydroxicinnamic acid + Nicotinamide adenine dinucleotide - reduced + PROTON cy | cytosol | - | G7335 | -
_RXN0_4022_Hyum | 7-cyano-7-carbaguanine + 2 Nicotinamide adenine dinucleotide phosphate - reduced + 3 PROTON cy ⇌ 7-aminomethyl-7-deazaguanine + 2 Nicotinamide adenine dinucleotide phosphate | cytosol | - | G7452 | -
_RXN0_1321_Hyum | Guanine34-in-tRNAs + 7-aminomethyl-7-deazaguanine ⇌ a 7-aminomethyl-7-deazaguanine at position 34 of a tRNA containing GUN anticodon + Guanine | cytosol | - | G12WB-2962 or EG10996 | -
_RXN_12093_Hyum | 7-deaza-7-carboxyguanine + Ammonia + ATP ⇌ PROTON cy + 7-cyano-7-carbaguanine + ADP + Phosphate + H2O | cytosol | - | BSU13720 or G6245 | -
_RXN0_6575_Hyum | PROTON cy + 6-carboxy-5,6,7,8-tetrahydropterin → 7-deaza-7-carboxyguanine + Ammonia | cytosol | - | BSU13740 | -
_RXN_12235_Hyum | CPD-13163 + Acetyl-CoA ⇌ PROTON cy + GDP-2,4-diacetamido-2,4,6-trideoxy-alpha-D-glucopyranose(2-) + Coenzyme A | cytosol | - | G-12620 | -
_RXN_12236_Hyum | GDP-2,4-diacetamido-2,4,6-trideoxy-alpha-D-glucopyranose(2-) + H2O → 2,4-diacetamido-2,4,6-trideoxy-alpha-D-mannopyranose + GDP + PROTON cy | cytosol | - | G-12621 | -
_RXN_12238_Hyum | 2,4-diacetamido-2,4,6-trideoxy-alpha-D-mannopyranose + Phosphoenolpyruvate + H2O → (6S)-5-acetamido-6-[(1R,2R)-1-acetamido-2-hydroxypropyl]-3,5-dideoxy-alpha-L-threo-hex-2-ulopyranosonate + Phosphate | cytosol | - | G-12622 or G-15417 | -
_RXN_12239_Hyum | CTP + (6S)-5-acetamido-6-[(1R,2R)-1-acetamido-2-hydroxypropyl]-3,5-dideoxy-alpha-L-threo-hex-2-ulopyranosonate → CMP-N,N-diacetyllegionaminate + Diphosphate | cytosol | - | G-12623 or G-15418 | -
_RXN_9789_Hyum | Thi-S + ATP + PROTON cy ⇌ Adenylated-ThiS-Proteins + Diphosphate | cytosol | - | BSU11700 or EG11587 | -
_RXN_9788_Hyum | Adenylated-ThiS-Proteins + 2 Reduced ferredoxin + Sulfurylated-ThiI → AMP + 2 Oxidized ferredoxin + Sulfur-Carrier-Proteins-ThiI + Thiocarboxyadenylated-ThiS-Proteins | cytosol | - | G6238 or EG11587 | -
_RXN_14382_Hyum | L-Cysteine-Desulfurase-persulfide + Sulfur-Carrier-Proteins-ThiI → Cysteine-Desulfurase-L-cysteine + Sulfurylated-ThiI | cytosol | - | G7325 | -
_RXN0_308_Hyum | L-Cysteine + Cysteine-Desulfurase-L-cysteine ⇌ L-Alanine + L-Cysteine-Desulfurase-persulfide | cytosol | - | HS01304 or BSU29590 or G-55020 or G7325 | -
_ALANINE__TRNA_LIGASE_RXN_Hyum | TRNA(Ala) + L-Alanine + ATP ⇌ L-Alanyl-tRNA(Ala) + Diphosphate + AMP | cytosol | - | EG10034 | -
_ALANINE_AMINOTRANSFERASE_RXN_Hyum | L-Glutamate + Pyruvate ⇌ 2-Oxoglutarate + L-Alanine | cytosol | - | G-9184 or AT1G70580 or AT1G23310 or G-15380 or HS09332 or HS09610 or G7242 or G7184 or G0-9281 | -
_GLUTAMATE_DEHYDROGENASE_NADP__RXN_Hyum | Nicotinamide adenine dinucleotide - reduced + 2-Oxoglutarate + Ammonia + PROTON cy → Nicotinamide adenine dinucleotide + H2O + L-Glutamate | cytosol | - | G-205 or HS07548 or HS00018 or G-11934 | -
_RXN_15003_Hyum | L-Glutamate + LysW-C-Terminal-L-Glutamate + ATP → LysW-L-glutamate + ADP + Phosphate + PROTON cy | cytosol | - | G-17812 | -
_RXN_15005_Hyum | LysW-L-glutamate + ATP → LysW-L-glutamate-5-phosphate + ADP | cytosol | - | G-17813 | -
_RXN_15006_Hyum | LysW-L-glutamate-5-phosphate + Nicotinamide adenine dinucleotide phosphate - reduced + PROTON cy → LysW-L-glutamate 5-semialdehyde + Nicotinamide adenine dinucleotide phosphate + Phosphate | cytosol | - | G-17814 | -
_RXN_13198_Hyum | Propanal + Nicotinamide adenine dinucleotide - reduced + PROTON cy → 1-Propanol + Nicotinamide adenine dinucleotide | cytosol | - | STM2052 or G3O-32155 | -
_RXN_13615_Hyum | Decanoyl CoA + ETF-Oxidized + PROTON cy → Trans-Dec-2-enoyl-CoA + ETF-Reduced | cytosol | - | G-15308 or HS04089 | -
_RXN_13616_Hyum | Trans-Dec-2-enoyl-CoA + H2O → (S)-3-Hydroxydecanoyl-CoA | cytosol | - | G-15310 | -
_RXN_12490_Hyum | (S)-3-Hydroxydecanoyl-CoA + Nicotinamide adenine dinucleotide → 3-Oxodecanoyl-CoA + Nicotinamide adenine dinucleotide - reduced + PROTON cy | cytosol | - | G-15310 | -
_RXN_13617_Hyum | 3-Oxodecanoyl-CoA + Coenzyme A → Octanoyl-CoA (n-C8:0CoA) + Acetyl-CoA | cytosol | - | G-15309 | -
_RXN_7743_Hyum | Acetyl-CoA + Pyruvate + H2O → PROTON cy + (2R)-2-Hydroxy-2-methylbutanedioate + Coenzyme A | cytosol | - | G-9230 or G-9235 | -
_R_2_METHYLMALATE_DEHYDRATASE_RXN_Hyum | (2R)-2-Hydroxy-2-methylbutanedioate ⇌ Citraconate + H2O | cytosol | - | G-9233 or G-9232 or G-10404 or G-10403 | -
_RXN_7744_Hyum | Citraconate + H2O ⇌ D-erythro-3-Methylmalate | cytosol | - | G-9233 or G-9232 or G-10404 or G-10403 | -
_RXN_7745_Hyum | D-erythro-3-Methylmalate + Nicotinamide adenine dinucleotide → 2-Oxobutanoate + CO2 + Nicotinamide adenine dinucleotide - reduced | cytosol | - | G-9234 or G-10405 | -
_RXN_7657_Hyum | PROTON cy + 2 methylpropanal + Nicotinamide adenine dinucleotide - reduced ⇌ Isobutyl alcohol + Nicotinamide adenine dinucleotide | cytosol | - | YDL168W or YOL086C or YMR303C or YMR083W or YGL256W or YBR145W | -
_RXN_7643_Hyum | 3-Methyl-2-oxobutanoate + PROTON cy → 2 methylpropanal + CO2 | cytosol | - | G-10082 or YGR087C or YLR134W or YLR044C | -
_ACETOLACTREDUCTOISOM_RXN_Hyum | (S)-2-Acetolactate + Nicotinamide adenine dinucleotide phosphate - reduced + PROTON cy → (R)-2,3-Dihydroxy-3-methylbutanoate + Nicotinamide adenine dinucleotide phosphate | cytosol | - | G-34522 or EG10495 | -
_DIHYDROXYISOVALDEHYDRAT_RXN_Hyum | (R)-2,3-Dihydroxy-3-methylbutanoate → 3-Methyl-2-oxobutanoate + H2O | cytosol | - | G-9240 or G-34523 or EG10496 | -
_2_ISOPROPYLMALATESYN_RXN_Hyum | 3-Methyl-2-oxobutanoate + Acetyl-CoA + H2O ⇌ PROTON cy + 3-Carboxy-3-hydroxy-4-methylpentanoate + Coenzyme A | cytosol | - | EG11226 | -
_3_ISOPROPYLMALISOM_RXN_Hyum | 3-Carboxy-3-hydroxy-4-methylpentanoate ⇌ 2-Isopropylmaleate + H2O | cytosol | - | G-9233 or G-9232 or G-10404 or G-10403 or G-14983 | -
_RXN_8991_Hyum | 2-Isopropylmaleate + H2O ⇌ 3-Carboxy-2-hydroxy-4-methylpentanoate | cytosol | - | G-9233 or G-9232 or G-10404 or G-10403 | -
_3_ISOPROPYLMALDEHYDROG_RXN_Hyum | 3-Carboxy-2-hydroxy-4-methylpentanoate + Nicotinamide adenine dinucleotide ⇌ 3-Carboxy-4-methyl-2-oxopentanoate + Nicotinamide adenine dinucleotide - reduced + PROTON cy | cytosol | - | YCL018W or AT5G14200 or G-9234 or G-10405 or G-16018 or G6986 or EG11577 | -
_RXN_7800_Hyum | PROTON cy + 3-Carboxy-4-methyl-2-oxopentanoate → 4-Methyl-2-oxopentanoate + CO2 | cytosol | - | YCL018W or AT5G14200 or G-9234 or G-10405 or G-16018 or G6986 or EG11577 | -
_ACETOLACTSYN_RXN_Hyum | PROTON cy + 2 Pyruvate → (S)-2-Acetolactate + CO2 | cytosol | - | G-6663 or G-9238 or G-9236 or G-11666 or G-34518 or G-34519 or EG10501 or G8221 or EG10502 or EG10494 or EG10499 or EG10500 | -
_ACETOLACTATE_DECARBOXYLASE_RXN_Hyum | PROTON cy + (S)-2-Acetolactate → R Acetoin + CO2 | cytosol | - | G-6681 or G-6682 or G-15409 | -
_RXN0_724_Hyum | Formate + UTP + PROTON cy → DUTP + CO2 + H2O | cytosol | - | EG11417 | -
_DUDPKIN_RXN_Hyum | DUDP + ATP ⇌ DUTP + ADP | cytosol | - | HS04463 or HS00300 or AT4G09320 or YKL067W or EG10650 | -
_THYKI_RXN_Hyum | Thymidine + ATP ⇌ PROTON cy + DTMP + ADP | cytosol | - | G-15530 or HS09420 or HS09657 or AT5G23070 or AT3G07800 or GJAJ-5254 or EG10994 | -
_CYTIDEAM_RXN_Hyum | PROTON cy + H2O + Deoxycytidine → Deoxyuridine + Ammonia | cytosol | - | HS08334 or AT2G19570 or YLR245C or BSU25300 or EG10137 | -
_DURIDKI_RXN_Hyum | Deoxyuridine + ATP → PROTON cy + DUMP + ADP | cytosol | - | G-15530 or HS09420 or HS09657 or AT5G23070 or AT3G07800 or AT1G72040 or GJAJ-5254 or EG10994 | -
_RXN_7573_Hyum | 6-Hydroxynicotinate + Nicotinamide adenine dinucleotide - reduced + 2 PROTON cy + O2 → 2,5-Dihydroxypyridine + Nicotinamide adenine dinucleotide + CO2 + H2O | cytosol | - | G1G01-4209 | -
_113119_RXN_Hyum | 2,5-Dihydroxypyridine + O2 → PROTON cy + N-Formyl maleamic acid | cytosol | - | G-80467 or G1G01-4210 or G-43959 or G-43971 | -
_RXN_11318_Hyum | N-Formyl maleamic acid + H2O → PROTON cy + Maleamate + Formate | cytosol | - | G-80468 or G1G01-4208 or G-43958 or G-43969 | -
_RXN0_745_Hyum | Formate + ATP + PROTON cy → CO2 + DATP + H2O | cytosol | - | EG11417 | -
_DADPKIN_RXN_Hyum | DADP + ATP ⇌ DATP + ADP | cytosol | - | HS04463 or HS00300 or AT4G09320 or YKL067W or EG10650 | -
_BM_DNA_Hyum | 9.84175e-06 DATP + 9.84175e-06 DTTP + 1.12544e-05 DCTP + 1.17544e-05 DGTP → DNA | cytosol | - | - | -
_RXN0_746_Hyum | Formate + GTP + PROTON cy → DGTP + CO2 + H2O | cytosol | - | EG11417 | -
_DGDPKIN_RXN_Hyum | DGDP + ATP ⇌ DGTP + ADP | cytosol | - | HS04463 or HS00300 or AT4G09320 or YKL067W or EG10650 or EG10032 | -
_1212_RXN_Hyum | Formate + Nicotinamide adenine dinucleotide → CO2 + Nicotinamide adenine dinucleotide - reduced | cytosol | - | G-3266 or G-3262 or G-3261 or G-14998 or G-55053 or G-55054 or AT5G14780 | -
_PYRIMSYN1_RXN_Hyum | (S)-S-adenosyl-L-methionine + 5-Aminoimidazole ribonucleotide ⇌ 4-Amino-2-methyl-5-phosphomethylpyrimidine + 5'-Deoxyadenosine + L-Methionine + Formate + Carbon monoxide + 3 PROTON cy | cytosol | - | AT2G29630 or G-11356 or BSU08790 or EG11585 | -
_PYRIMSYN3_RXN_Hyum | 4-Amino-2-methyl-5-phosphomethylpyrimidine + ATP ⇌ 2-Methyl-4-amino-5-hydroxymethylpyrimidine diphosphate + ADP | cytosol | - | AT1G22940 or BSU11710 or G3O-33466 or G3O-34143 or G7135 | -
_RXN_12611_Hyum | (2R,5Z)-4-methyl-5-[2-(phosphonatooxy)ethylidene]-2,5-dihydro-1,3-thiazole-2-carboxylate + 2-Methyl-4-amino-5-hydroxymethylpyrimidine diphosphate + 2 PROTON cy ⇌ Thiamin monophosphate + CO2 + Diphosphate | cytosol | - | EG11586 | -
_THI_P_KIN_RXN_Hyum | Thiamin monophosphate + ATP → Thiamine diphosphate + ADP | cytosol | - | BSU05900 or G6234 | -
_RXN_15732_Hyum | 2 Fe4S4(+) + 6-hydroxymethyl dihydropterin + A(H2) + 2 1-{4-[(6S,6aR,7R)-3-amino-6,7-dimethyl-1-oxo-1,2,5,6,6a,7-hexahydroimidazo[1,5-f]pteridin-8(9H)-yl]phenyl}-1-deoxy-5-O-(5-O-{[(1S)-1,3-dicarboxypropoxy](hydroxy)phosphoryl}-alpha-D-ribofuranosyl)-D-ribitol + 2 (S)-S-adenosyl-L-methionine ⇌ 2 Fe4S4(2+) + A + 2 5'-Deoxyadenosine + 2 7,8-dihydromethanopterin + 2 2-amino-6-[1-hydroxyethyl]-7-methyl-7,8-dihydropterin + 2 L-Methionine | cytosol | - | G-34504 | -
_RXN_15555_Hyum | 7,8-dihydromethanopterin + A(H2) ⇌ 5,6,7,8-tetrahydromethanopterin + A | cytosol | - | G-27163 | -
_RXN_2882_Hyum | Formaldehyde + 5,6,7,8-tetrahydromethanopterin → 1-{4-[(6S,6aR,7R)-3-amino-6,7-dimethyl-1-oxo-1,2,5,6,6a,7-hexahydroimidazo[1,5-f]pteridin-8(9H)-yl]phenyl}-1-deoxy-5-O-(5-O-{[(1S)-1,3-dicarboxypropoxy](hydroxy)phosphoryl}-alpha-D-ribofuranosyl)-D-ribitol + H2O | cytosol | - | G-3041 | -
_RXN_2883_Hyum | 1-{4-[(6S,6aR,7R)-3-amino-6,7-dimethyl-1-oxo-1,2,5,6,6a,7-hexahydroimidazo[1,5-f]pteridin-8(9H)-yl]phenyl}-1-deoxy-5-O-(5-O-{[(1S)-1,3-dicarboxypropoxy](hydroxy)phosphoryl}-alpha-D-ribofuranosyl)-D-ribitol + Nicotinamide adenine dinucleotide ⇌ 1-{4-[(6S,6aR,7R)-3-amino-6,7-dimethyl-1-oxo-1,2,5,6,6a,7-hexahydro-8H-imidazo[1,5-f]pteridin-10-ium-8-yl]phenyl}-1-deoxy-5-O-(5-O-{[(1S)-1,3-dicarboxypropoxy](hydroxy)phosphoryl}-alpha-D-ribofuranosyl)-D-ribitol + Nicotinamide adenine dinucleotide - reduced | cytosol | - | G-3001 or G-3082 or G-3105 | -
_RXN_11103_Hyum | ATP + L-Glutamate + 5,6,7,8-tetrahydromethanopterin → PROTON cy + Tetrahydrosarcinapterin + ADP + Phosphate | cytosol | - | G-11705 | -
_TDPFUCACTRANS_RXN_Hyum | UIVJXHWSIFBBCY-FQLHZTMTSA-M + Acetyl-CoA ⇌ PROTON cy + YHXQWYBLXUELDA-HYPDDMKDSA-L + Coenzyme A | cytosol | - | EG11455 | -
_5412_RXN_Hyum | PROTON cy + Precorrin 8 ⇌ Hydrogenobyrinate | cytosol | - | G-490 | -
_13154_RXN_Hyum | Precorrin 6A + Nicotinamide adenine dinucleotide phosphate - reduced + PROTON cy ⇌ Precorrin 6B + Nicotinamide adenine dinucleotide phosphate | cytosol | - | G-488 | -
_R321_RXN_Hyum | Precorrin 3 A + O2 + Nicotinamide adenine dinucleotide - reduced + PROTON cy ⇌ Precorrin 3B + H2O + Nicotinamide adenine dinucleotide | cytosol | - | G-510 or G-11340 | -
_RXN0_882_Hyum | 2-C-methyl-D-erythritol 2,4-cyclodiphosphate + PROTON cy + 2 Reduced ferredoxin → 1-hydroxy-2-methyl-2-(E)-butenyl 4-diphosphate + 2 Oxidized ferredoxin + H2O | cytosol | - | AT5G60600 | -